AGORA2 Bacillus atrophaeus ATCC 9372 1: Plant polysaccharide degradation
Organism: Bacillus atrophaeus ATCC 9372 1
8 reactions and 10 genes.

reaction | equation | compartment | EC | gene rule | PMID
UDP-apiose:apigenin 7-O-beta-D-glucoside 2-O-beta-D-apiofuranosyltransferase | Apigenin 7-O-beta-D-glucoside + UDP-apiose <-> Apigenin 7-O-[beta-D-apiosyl-(1->2)-beta-D-glucoside] + proton + UDP | cytosol | - | BATRMS_RS04410 | -
arabinotriose arabinosidase | Arabinotriose + 2 Water -> 3 L-arabinose | extracellular space | 3.2.1.55 | (BATRMS_RS04950 or WP_003325183.1 or WP_003325162.1) or BATRMS_RS04845 | -
ATP:L-arabinose 1-phosphotransferase | L-arabinose + ATP <-> ADP + beta-L-Arabinose 1-phosphate | cytosol | - | BATRMS_RS17755 or WP_004429941.1 | -
a-galactosidase (melibiose) | Water + Melibiose -> D-Galactose + D-glucose | cytosol | 3.2.1.22 | BATRMS_RS17325 | -
a-galactosidase (stachyose) | Water + Stachyose <-> D-Galactose + Raffinose | cytosol | 3.2.1.22 | BATRMS_RS17325 | -
Raffinose galactohydrolase | Water + Raffinose -> D-Galactose + Sucrose | cytosol | 3.2.1.22 | BATRMS_RS17325 | -
sucrose hydrolyzing enzyme | Water + Sucrose -> D-Fructose + D-glucose | cytosol | 3.2.1.26 | BATRMS_RS12595 | -
Vicianin hydrolase | Benzaldehyde cyanohydrin + Vicianose <-> Water + (R)-Vicianin | cytosol | - | BATRMS_RS20035 | -

Genes: BATRMS_RS04410, BATRMS_RS04950, WP_003325183.1, WP_003325162.1, BATRMS_RS04845, BATRMS_RS17755, WP_004429941.1, BATRMS_RS17325, BATRMS_RS12595, BATRMS_RS20035